phytol degradation in an organism or community that the file does not name
Subsystem of Generated from BioCyc Pathway/Genome Database (SystemsBioinformatics/pub-data), a genome-scale metabolic model of an organism or community that the file does not name. It holds 3 reactions and 6 genes.
The model file names no subsystems; reactions are grouped by the subsystem or pathway that their identifiers have in BiGG, VMH, KEGG or MetaCyc, so a group may be only a fragment of its pathway.

- phytol + NAD+ ⇌ phytenal + NADH + H+ in the CCO-CYTOSOL. phytol dehydrogenase (EC 1.1.1.1), encoded by BP3751. BIOCYC: RXN66-478
- phytenal + H2O + NAD+ → phytenate + NADH + 2 H+ in the CCO-CYTOSOL. RXN66-479 (EC 1.2.1.3), encoded by (BP2157) or (BP0360). BIOCYC: RXN66-479
- phytenate + CoA + ATP → AMP + diphosphate + phytenoyl-CoA in the CCO-CYTOSOL. phytenoyl-CoA synthetase (EC 6.2.1.3), encoded by (BP3246) or (BP1099) or (BP2811). BIOCYC: RXN66-480